One subsystem of AGORA2 uncultured Clostridium sp ERR1022385, a genome-scale metabolic model of uncultured Clostridium sp ERR1022385, version 2.01: 20 reactions and 33 genes.

- ATP + 2-deoxy-D-ribose => 2-deoxy-D-ribose 5-phosphate(2-) + ADP + proton in the cytosol. Deoxyribokinase (EC 2.7.1.15), encoded by uncultured_Clostridium_sp_ERR1022385.RAST.CDS.1431 or uncultured_Clostridium_sp_ERR1022385.RAST.CDS.1594 or uncultured_Clostridium_sp_ERR1022385.RAST.CDS.4273 or uncultured_Clostridium_sp_ERR1022385.RAST.CDS.5286.
- 2-deoxy-D-ribose 5-phosphate(2-) <=> Acetaldehyde + Glyceraldehyde 3-phosphate in the cytosol. 2-Deoxy-D-ribose-5-phosphate acetaldehyde-lyase (EC 4.1.2.4), encoded by uncultured_Clostridium_sp_ERR1022385.RAST.CDS.3242.
- 2-Dehydro-3-deoxy-D-gluconate 6-phosphate <=> Glyceraldehyde 3-phosphate + Pyruvate in the cytosol. 2-dehydro-3-deoxy-D-gluconate-6-phosphate (EC 4.1.2.14), encoded by uncultured_Clostridium_sp_ERR1022385.RAST.CDS.3009.
- Glyceraldehyde 3-phosphate + Sedoheptulose 7-phosphate <=> D-Erythrose 4-phosphate + D-Fructose 6-phosphate in the cytosol. Transaldolase (EC 2.2.1.2), encoded by uncultured_Clostridium_sp_ERR1022385.RAST.CDS.5567.
- Sedoheptulose 1,7-bisphosphate <=> Dihydroxyacetone phosphate + D-Erythrose 4-phosphate in the cytosol. Sedoheptulose 1,7-bisphosphate D-glyceraldehyde-3-phosphate-lyase (EC 4.1.2.13), encoded by uncultured_Clostridium_sp_ERR1022385.RAST.CDS.926 or uncultured_Clostridium_sp_ERR1022385.RAST.CDS.1268.
- D-Erythrose 4-phosphate + D-xylulose 5-phosphate(2-) <=> D-Fructose 6-phosphate + Glyceraldehyde 3-phosphate in the cytosol. Transketolase (EC 2.2.1.1), encoded by (uncultured_Clostridium_sp_ERR1022385.RAST.CDS.6373 or uncultured_Clostridium_sp_ERR1022385.RAST.CDS.5566 or uncultured_Clostridium_sp_ERR1022385.RAST.CDS.2873) or (uncultured_Clostridium_sp_ERR1022385.RAST.CDS.5565 or uncultured_Clostridium_sp_ERR1022385.RAST.CDS.2874 or uncultured_Clostridium_sp_ERR1022385.RAST.CDS.6374).
- alpha-D-Ribose 5-phosphate + D-xylulose 5-phosphate(2-) <=> Glyceraldehyde 3-phosphate + Sedoheptulose 7-phosphate in the cytosol. Transketolase (EC 2.2.1.1), encoded by (uncultured_Clostridium_sp_ERR1022385.RAST.CDS.6373 or uncultured_Clostridium_sp_ERR1022385.RAST.CDS.5566 or uncultured_Clostridium_sp_ERR1022385.RAST.CDS.2873) or (uncultured_Clostridium_sp_ERR1022385.RAST.CDS.6374 or uncultured_Clostridium_sp_ERR1022385.RAST.CDS.2874 or uncultured_Clostridium_sp_ERR1022385.RAST.CDS.5565).
- ATP + Sedoheptulose 7-phosphate => ADP + proton + Sedoheptulose 1,7-bisphosphate in the cytosol. ATPSedoheptulose 7-phosphate 1-phosphotransferase (EC 2.7.1.11), encoded by uncultured_Clostridium_sp_ERR1022385.RAST.CDS.4159 or uncultured_Clostridium_sp_ERR1022385.RAST.CDS.4226 or uncultured_Clostridium_sp_ERR1022385.RAST.CDS.5896 or uncultured_Clostridium_sp_ERR1022385.RAST.CDS.150.
- 2-Deoxy-D-ribose 1-phosphate <=> 2-deoxy-D-ribose 5-phosphate(2-) in the cytosol. 2-Deoxy-D-Ribose 1-Phosphate 1, 5-Phosphomutase Ec:5.4.2.7, encoded by uncultured_Clostridium_sp_ERR1022385.RAST.CDS.6644.
- Gluconolactone + Water <=> D-gluconate + proton in the cytosol. D-Glucono-1,5-lactone lactonohydrolase (EC 3.1.1.17), encoded by uncultured_Clostridium_sp_ERR1022385.RAST.CDS.5148.
- ATP + D-gluconate => 6-Phospho-D-gluconate + ADP + proton in the cytosol. gluconokinase (EC 2.7.1.12), encoded by uncultured_Clostridium_sp_ERR1022385.RAST.CDS.5165.
- 6-phospho-D-glucono-1,5-lactone + Water => 6-Phospho-D-gluconate + proton in the cytosol. 6-Phosphogluconolactonase (EC 3.1.1.31), encoded by uncultured_Clostridium_sp_ERR1022385.RAST.CDS.3490.
- alpha-D-Ribose 1-phosphate <=> alpha-D-Ribose 5-phosphate in the cytosol. Phosphopentomutase (EC 5.4.2.-, 5.4.2.2, 5.4.2.7), encoded by uncultured_Clostridium_sp_ERR1022385.RAST.CDS.6644.
- ATP + alpha-D-Ribose 5-phosphate <=> AMP + proton + 5-Phospho-alpha-D-ribose 1-diphosphate in the cytosol. Phosphoribosylpyrophosphate Synthetase (EC 2.7.6.1), encoded by uncultured_Clostridium_sp_ERR1022385.RAST.CDS.4678 or uncultured_Clostridium_sp_ERR1022385.RAST.CDS.1397 or uncultured_Clostridium_sp_ERR1022385.RAST.CDS.3238.
- alpha-D-Ribose 5-phosphate <=> D-ribulose 5-phosphate(2-) in the cytosol. Ribose-5-Phosphate Isomerase (EC 5.3.1.6), encoded by uncultured_Clostridium_sp_ERR1022385.RAST.CDS.5158 or uncultured_Clostridium_sp_ERR1022385.RAST.CDS.1234 or uncultured_Clostridium_sp_ERR1022385.RAST.CDS.5406.
- D-ribulose 5-phosphate(2-) <=> D-xylulose 5-phosphate(2-) in the cytosol. Ribulose 5-Phosphate 3-Epimerase (EC 5.1.3.1), encoded by uncultured_Clostridium_sp_ERR1022385.RAST.CDS.4847 or uncultured_Clostridium_sp_ERR1022385.RAST.CDS.2872.
- ATP + D-ribose => ADP + proton + alpha-D-Ribose 5-phosphate in the cytosol. Ribokinase (EC 2.7.1.15), encoded by uncultured_Clostridium_sp_ERR1022385.RAST.CDS.1431 or uncultured_Clostridium_sp_ERR1022385.RAST.CDS.4273 or uncultured_Clostridium_sp_ERR1022385.RAST.CDS.1594 or uncultured_Clostridium_sp_ERR1022385.RAST.CDS.5286.
- ATP + D-ribulose => ADP + proton + D-ribulose 5-phosphate(2-) in the cytosol. D-Ribulokinase (EC 2.7.1.47), encoded by uncultured_Clostridium_sp_ERR1022385.RAST.CDS.4713.
- ATP + L-Ribulose => ADP + proton + L-Ribulose 5-phosphate in the cytosol. L-ribulokinase (L-ribulose) (EC 2.7.1.16), encoded by uncultured_Clostridium_sp_ERR1022385.RAST.CDS.4713.
- ATP + D-xylulose => ADP + proton + D-xylulose 5-phosphate(2-) in the cytosol. Xylulokinase (EC 2.7.1.17), encoded by uncultured_Clostridium_sp_ERR1022385.RAST.CDS.4418.

Genes: uncultured_Clostridium_sp_ERR1022385.RAST.CDS.1431, uncultured_Clostridium_sp_ERR1022385.RAST.CDS.1594, uncultured_Clostridium_sp_ERR1022385.RAST.CDS.4273, uncultured_Clostridium_sp_ERR1022385.RAST.CDS.5286, uncultured_Clostridium_sp_ERR1022385.RAST.CDS.3242, uncultured_Clostridium_sp_ERR1022385.RAST.CDS.3009, uncultured_Clostridium_sp_ERR1022385.RAST.CDS.926, uncultured_Clostridium_sp_ERR1022385.RAST.CDS.1268, uncultured_Clostridium_sp_ERR1022385.RAST.CDS.5148, uncultured_Clostridium_sp_ERR1022385.RAST.CDS.5165, uncultured_Clostridium_sp_ERR1022385.RAST.CDS.4159, uncultured_Clostridium_sp_ERR1022385.RAST.CDS.4226, uncultured_Clostridium_sp_ERR1022385.RAST.CDS.5896, uncultured_Clostridium_sp_ERR1022385.RAST.CDS.150, uncultured_Clostridium_sp_ERR1022385.RAST.CDS.3490, uncultured_Clostridium_sp_ERR1022385.RAST.CDS.6644, uncultured_Clostridium_sp_ERR1022385.RAST.CDS.4678, uncultured_Clostridium_sp_ERR1022385.RAST.CDS.1397, uncultured_Clostridium_sp_ERR1022385.RAST.CDS.3238, uncultured_Clostridium_sp_ERR1022385.RAST.CDS.4713, uncultured_Clostridium_sp_ERR1022385.RAST.CDS.4847, uncultured_Clostridium_sp_ERR1022385.RAST.CDS.2872, uncultured_Clostridium_sp_ERR1022385.RAST.CDS.5158, uncultured_Clostridium_sp_ERR1022385.RAST.CDS.1234, uncultured_Clostridium_sp_ERR1022385.RAST.CDS.5406, uncultured_Clostridium_sp_ERR1022385.RAST.CDS.5567, uncultured_Clostridium_sp_ERR1022385.RAST.CDS.6373, uncultured_Clostridium_sp_ERR1022385.RAST.CDS.5566, uncultured_Clostridium_sp_ERR1022385.RAST.CDS.2873, uncultured_Clostridium_sp_ERR1022385.RAST.CDS.6374, uncultured_Clostridium_sp_ERR1022385.RAST.CDS.2874, uncultured_Clostridium_sp_ERR1022385.RAST.CDS.5565, uncultured_Clostridium_sp_ERR1022385.RAST.CDS.4418

Subsystem: Pentose phosphate pathway